CS_bin_22_pep (JianfengLiu1/Biohydrogen_GEMs_iMeta): genome-scale metabolic model of an organism or community that the file does not name
File CS_bin_22_pep.xml in the GitHub repository JianfengLiu1/Biohydrogen_GEMs_iMeta.

The model has 869 reactions, 655 metabolites and 203 genes. Metabolites by compartment: cytosol 482, extracellular space 123, periplasm 50.
The model file names no subsystems; reactions are grouped by the subsystem or pathway that their identifiers have in BiGG, VMH, KEGG or MetaCyc, so a group may be only a fragment of its pathway.

Subsystems (reactions, genes):
- Exchange and demand reactions: 126, 0
- Transport: 73, 27
- Nucleotide Salvage Pathway: 65, 21
- Cofactor and Prosthetic Group Biosynthesis: 57, 29
- Alternate Carbon Metabolism: 33, 13
- Transport, Inner Membrane: 29, 9
- Transport, Outer Membrane Porin: 24, 0
- Cell Envelope Biosynthesis: 24, 11
- Nucleotide Metabolism: 22, 5
- Purine and Pyrimidine Biosynthesis: 20, 12
- Transport, extracellular: 19, 6
- Pyrimidine metabolism: 17, 4
- Glycerophospholipid metabolism: 15, 4
- Tyrosine, Tryptophan, and Phenylalanine Metabolism: 15, 2
- Glycolysis / Gluconeogenesis: 13, 10
- Amino Acid Metabolism: 12, 0
- Aromatic Compound degradation: 11, 0
- Inorganic Ion Transport and Metabolism: 11, 4
- Pentose phosphate pathway: 11, 4
- Valine, leucine, and isoleucine metabolism: 10, 1
- ATP-driven transport: 10, 3
- Histidine metabolism: 10, 4
- Threonine and Lysine Metabolism: 8, 4
- Reactions with no subsystem: 8, 2
- Arginine and proline metabolism: 8, 3
- Metabolite Repair: 8, 1
- Fructose and mannose metabolism: 7, 3
- Butanoate metabolism: 7, 5
- Amino acids and related molecules: 7, 2
- Methionine Metabolism: 7, 4
- Cofactor and Prosthetic Group Metabolism: 7, 3
- Folate Metabolism: 7, 7
- Cofactor biosynthesis: Thiamine (B1): 7, 0
- Glycine and Serine Metabolism: 6, 2
- Membrane Lipid Metabolism: 5, 4
- Pyruvate metabolism: 5, 7
- Oxidative Phosphorylation: 5, 3
- Nitrogen metabolism: 5, 3
- Fatty Acid Metabolism: 5, 0
- Glutamate metabolism: 5, 3
- Lipids: 4, 4
- Murein Biosynthesis: 4, 6
- Fatty Acid Degradation: 4, 1
- Murein Recycling: 4, 2
- Citric Acid Cycle: 4, 2
- Alanine and Aspartate Metabolism: 4, 3
- Lysine biosynthesis: 4, 1
- Terpenoid backbone biosynthesis: 4, 1
- Secondary transporters: 4, 2
- Anaplerotic Reactions: 4, 2
- Carbohydrate Metabolism: 3, 2
- Transport, Outer Membrane: 3, 0
- Folate biosynthesis: 3, 2
- Fatty acid synthesis: 3, 3
- Iron uptake and metabolism: 3, 0
- NAD Metabolism: 3, 1
- Transport of unknown mechanism: 2, 0
- Nucleotides and nucleic acids: 2, 1
- Nucleotides: 2, 0
- Glycine, serine and threonine metabolism: 2, 3
- Central Metabolism: 2, 1
- Ubiquinone and other terpenoid-quinone biosynthesis: 2, 0
- Purine metabolism: 2, 1
- Galactose metabolism: 2, 1
- Riboflavin metabolism: 2, 2
- Energy Metabolism: 2, 2
- One carbon pool by folate: 2, 2
- Biomass and maintenance functions: 2, 2
- Valine, leucine and isoleucine degradation: 2, 1
- Selenoamino acid metabolism: 2, 1
- Pantothenate and CoA biosynthesis: 1, 1
- Aminosugars metabolism: 1, 0
- Alternate Carbon, Butanediol Metabolism: 1, 1
- Purine metabolism (De novo): 1, 1
- IMP Biosynthesis: 1, 1
- Cofactor and Prosthetic Group Biosynthesis, Pantothenate and CoA Biosynthesis: 1, 1
- Nicotinate and nicotinamide metabolism: 1, 0
- Lysine degradation: 1, 2
- ROS Detoxification: 1, 0
- Cysteine Metabolism: 1, 1
- Cysteine and methionine metabolism: 1, 0
- Alternate Carbon and Nitrogen source, D Amino acids Metabolism: 1, 0
- Pyrimidine catabolism: 1, 1
- Cholesterol metabolism: 1, 1
- Nitrite metabolism: 1, 1
- Teichoic acid biosynthesis: 1, 0
- Polyprenyl Metabolism: 1, 0
- Fatty acid elongation: 1, 3
- Starch and sucrose metabolism: 1, 1
- Inositol phosphate metabolism: 1, 1
- Vitamins and Cofactor Biosynthesis: 1, 0
- Transport, solvent extrusion: 1, 2
- Lipid Metabolism: 1, 1
- Oxidoreduction of electron transfer metabolites: 1, 3
- Other: 1, 0
- TCA cycle: 1, 1
- Propanoate metabolism: 1, 1
- Glyoxylate and dicarboxylate metabolism: 1, 0
- Nucleotide interconversion: 1, 0
- Aminosugar metabolism: 1, 1
- Stickland Reaction: 1, 1
- Heavy Metal Tolerance: 1, 0
- Channel-type facilitator: 1, 1
- Arginine and proline metabolism;Urea cycle and metabolism of amino groups: 1, 0
- Amino acid metabolism: Valine, Leucine and Isoleucine biosynthesis: 1, 0
- Valine, leucine and isoleucine biosynthesis: 1, 0
- Tryptophan metabolism: 1, 0
- Cofactor and Prosthetic Group Biosynthesis, Thiamine Metabolism: 1, 0
- Intracellular demand: 1, 0

Biomass reaction Biomass reaction: 0.000223 10-Formyltetrahydrofolate + 0.513689 L-Alanine + 0.000223 S-Adenosyl-L-methionine + 0.295792 L-Arginine + 0.241055 L-Asparagine + 0.241055 L-Aspartate + 54.1248 ATP + 0.005205 Calcium + 0.005205 Chloride + 0.000576 Coenzyme A + 0.0001 Co2+ + 0.133508 CTP + 0.000709 Copper + 0.09158 L-Cysteine + 0.026166 DATP + 0.027017 DCTP + 0.027017 DGTP + 0.026166 DTTP + 0.000223 Flavin adenine dinucleotide oxidized + 0.006715 Fe2+ + 0.007808 Iron (Fe3+) + 0.26316 L-Glutamine + 0.26316 L-Glutamate + 0.612638 Glycine + 0.215096 GTP + 48.6015 H2O + 0.094738 L-Histidine + 0.290529 L-Isoleucine + 0.195193 Potassium + 0.450531 L-Leucine + 0.343161 L-Lysine + 0.153686 L-Methionine + 0.008675 Magnesium + 0.000223 5,10-Methylenetetrahydrofolate + 0.000691 Manganese + 0.0001 Menaquinol 8 + 0.001831 Nicotinamide adenine dinucleotide + 0.000447 Nicotinamide adenine dinucleotide phosphate + 0.185265 L-Phenylalanine + 0.221055 L-Proline + 0.000223 Pyridoxal 5'-phosphate + 0.000223 Riboflavin C17H20N4O6 + 0.215792 L-Serine + 0.004338 Sulfate + 0.000223 5,6,7,8-Tetrahydrofolate + 0.000223 Thiamine diphosphate + 0.253687 L-Threonine + 0.056843 L-Tryptophan + 0.137896 L-Tyrosine + 0.1 Undecaprenyl-diphospho-N-acetylmuramoyl-(N-acetylglucosamine)-L-ala-D-glu-meso-2,6-diaminopimeloyl-D-ala-D-ala + 0.144104 UTP + 0.423162 L-Valine + 0.000341 Zinc => 53.95 ADP + 53.95 H+ + 53.9457 Phosphate + 0.773903 Diphosphate